Butanoate metabolism in Staphylococcus lugdunensis
Subsystem of 28035.8 (emmamglass/ProbioticsAndWomensHealth), a genome-scale metabolic model of Staphylococcus lugdunensis. It holds 7 reactions and 6 genes.
The model file names no subsystems; reactions are grouped by the subsystem or pathway that their identifiers have in BiGG, VMH, KEGG or MetaCyc, so a group may be only a fragment of its pathway.
The model names genes by KEGG entries, such as slg:SLGD_01396. These are probably homologs, not this organism's own genes.

1. Butanoyl-Coa:Phosphate Butanoyltransferase, EC 2.3.1.19
   Phosphate + Butyryl-CoA <=> Butanoylphosphate + CoA  (cytosol)
   Genes: slg:SLGD_01396

2. (S,S)-Butane-2,3-diol:NAD+ oxidoreductase, EC 1.1.1.76
   (S,S)-2,3-Butanediol + NAD <=> NADH + H+ + ACTN  (cytosol)
   Genes: slg:SLGD_00178 or slg:SLGD_01196

3. Acetoin:NAD+ oxidoreductase, EC 1.1.1.-, 1.1.1.304, 1.1.1.5
   ACTN + NAD <=> DTYL + NADH + H+  (cytosol)
   Genes: slg:SLGD_00178 or slg:SLGD_01196

4. (R)-Acetoin:NAD+ oxidoreductase, EC 1.1.1.303
   (-)-acetoin + NAD <=> NADH + H+ + DTYL  (cytosol)
   Genes: slg:SLGD_00178 or slg:SLGD_01196 or sln:SLUG_05410

5. (R,R)-Butane-2,3-diol:NAD+ oxidoreductase, EC 1.1.1.4
   BDOH + NAD <=> NADH + H+ + ACTN  (cytosol)
   Genes: slg:SLGD_00178 or slg:SLGD_01196 or sln:SLUG_05410

6. (S)-2-Hydroxy-2-Methyl-3-Oxobutanoate Carboxy-Lyase, EC 4.1.1.5
   H+ + (2S)-2-hydroxy-2-methyl-3-oxobutanoate => CO2 + (-)-acetoin  (cytosol)
   Genes: slg:SLGD_00400

7. (E)-Glutaconate CoA-transferase, EC 2.8.3.12
   (S)-2-Hydroxyglutarate + Acetyl-CoA <=> 2-Hydroxyglutaryl-CoA + Acetate  (cytosol)
   Genes: por:APT59_19270